TETRAHYDROBIOPTERIN METABOLISM in an organism or community that the file does not name
Subsystem of model (LewisLabUCSD/iCHO3K), a genome-scale metabolic model of an organism or community that the file does not name. It holds 11 reactions and 3 genes.

reaction | equation | compartment | EC | gene rule | PMID
RE0830 | 4a-hydroxytetrahydrobiopterin <=> H2O + 7,8-Dihydrobiopterin | nucleus | - | (100767749) or (100762703) | -
RE2660 | O2'-4a-cyclic-tetrahydrobiopterin <=> 7,8-Dihydrobiopterin | nucleus | - | (100767749) or (100762703) | -
RE0830 | 4a-hydroxytetrahydrobiopterin <=> H2O + 7,8-Dihydrobiopterin | cytosol | - | (100767749) or (100762703) | -
RE2660 | O2'-4a-cyclic-tetrahydrobiopterin <=> 7,8-Dihydrobiopterin | cytosol | - | (100767749) or (100762703) | -
RE1709 | 4a-hydroxytetrahydrobiopterin <=> H2O + O2'-4a-cyclic-tetrahydrobiopterin | nucleus | - | none (spontaneous) | -
RE1709 | 4a-hydroxytetrahydrobiopterin <=> H2O + O2'-4a-cyclic-tetrahydrobiopterin | cytosol | - | none (spontaneous) | -
Tetrahydrobiopterin-4a-carbinolamine dehydratase | 4a-hydroxytetrahydrobiopterin => H2O + 6,7-dihydrobiopterin | cytosol | - | (100767749) or (100762703) | -
6,7-dihydropteridine reductase | H+ + NADH(2-) + 6,7-dihydrobiopterin => NAD(1-) + 5,6,7,8-tetrahydrobiopterin | cytosol | 1.5.1.34 | 100769495 | -
NADPH:6,7-dihydropteridine oxidoreductase Folate biosynthesis EC:1.5.1.34 | H+ + NADPH(-4) + 6,7-dihydrobiopterin <=> NADP(-3) + 5,6,7,8-tetrahydrobiopterin | cytosol | - | - | -
L-Phenylalanine,tetrahydrobiopterin:oxygen oxidoreductase (4-hydroxylating) Phenylalanine, tyrosine and tryptophan biosynthesis EC:1.14.16.1 | O2 + L-phenylalanine + 5,6,7,8-tetrahydrobiopterin => H2O + L-tyrosine + 6,7-dihydrobiopterin | cytosol | - | - | -
6,7-dihydropteridine reduction | 5-Methyltetrahydrofolate + 6,7-dihydrobiopterin => H+ + 5,10-Methylenetetrahydrofolate + 5,6,7,8-tetrahydrobiopterin | cytosol | - | - | -

Genes: 100767749, 100762703, 100769495